One subsystem of 1227363.6 (emmamglass/ProbioticsAndWomensHealth), a genome-scale metabolic model of Ligilactobacillus saerimneri 30a: 4 reactions and 5 genes.
The model file names no subsystems; reactions are grouped by the subsystem or pathway that their identifiers have in BiGG, VMH, KEGG or MetaCyc, so a group may be only a fragment of its pathway.
The model names genes by KEGG entries, such as sacs:SUSAZ_04225. These are probably homologs, not this organism's own genes.

reaction | equation | compartment | EC | gene rule | PMID
(2S)-ethylmalonyl-CoA epimerase | Ethylmalonyl-CoA ⇌ (2R)-ethylmalonyl-CoA | cytosol | 5.1.99.1 | sacs:SUSAZ_04225 | -
Phosphoglycolate Phosphatase, Glyoxysomal | 2-Phosphoglycolate + H2O → Glycolate + Phosphate | cytosol | 3.1.3.18 | lwi:UE46_00685 or lsi:HN6_01249 or dein:DAAJ005_11010 | -
CAT | 2 H2O2 → 2 H2O + O2 | cytosol | 1.11.1.21, 1.11.1.6 | rsa:RSal33209_0845 | -
glycine synthase | NAD + Glycine + Tetrahydrofolate ⇌ NADH + CO2 + NH3 + 5-10-Methylenetetrahydrofolate | cytosol | 1.4.4.2, 1.8.1.4, 2.1.2.10 | - | -

Genes: sacs:SUSAZ_04225, lwi:UE46_00685, lsi:HN6_01249, dein:DAAJ005_11010, rsa:RSal33209_0845

Subsystem: Glyoxylate and dicarboxylate metabolism